SRR9206466.asm1 (Gibbons-Lab/2021_microbiome_course_data): Carbohydrates and related molecules
Organism: an organism or community that the file does not name
6 reactions and 4 genes.
The model file names no subsystems; reactions are grouped by the subsystem or pathway that their identifiers have in BiGG, VMH, KEGG or MetaCyc, so a group may be only a fragment of its pathway.

reaction | equation | compartment | EC | gene rule | PMID
FORAMD | Formamide + H2O -> Formate + Ammonium | cytosol | 3.5.1.49 | - | -
Inositol catabolic reactions  lumped | 2-Inosose + ATP -> ADP + Dihydroxyacetone phosphate + 2 H+ + Malonate semialdehyde | cytosol | - | k141_951_148 | -
Alpha N arabinofuranosidase | Alpha L Arabinan + 3 H2O -> 3 L-Arabinose | extracellular space | - | k141_874_21 | -
Methyl cis aconitase | 2-Methylcitrate <-> Methylisocitrate | cytosol | - | - | -
B phosphoglucomutase | Beta D glucose 6 phosphate <-> Beta D Glucose 1 phosphate | cytosol | 5.4.2.6 | k141_992_20 | -
Succinate dehydrogenase | FADH2 [cytosol] + 2 H+ [extracellular space] + Menaquinone 7 [cytosol] -> FAD [cytosol] + 2 H+ [cytosol] + Menaquinol 7 [cytosol] | several | - | k141_1172_121 | -

Genes: k141_951_148, k141_874_21, k141_992_20, k141_1172_121